Citrate cycle (TCA cycle) - Leisingera sp. M523
KEGG pathway leim00020
Organism: Leisingera sp. M523 (Prokaryotes > Bacteria > Alphaproteobacteria > Leisingera)
Genes are placed on KEGG's reference pathway by orthology. The organism may not use every step.
Class: Metabolism > Carbohydrate metabolism

## Citrate cycle (TCA cycle, Krebs cycle) (module M00009, complete in this genome)
(1) Acetyl-CoA + Oxaloacetate <=> Citrate. Citrate + CoA <=> Acetyl-CoA + H2O + Oxaloacetate (R00351, EC 2.3.3.1). Catalysed by citrate synthase: K3557_08190.
(2) Citrate <=> Isocitrate. Citrate <=> cis-Aconitate + H2O (R01325, EC 4.2.1.3). Catalysed by aconitate hydratase A / 2-methylisocitrate dehydratase: acnA (K3557_07505). Then: Isocitrate <=> cis-Aconitate + H2O (R01900, EC 4.2.1.3). Catalysed by aconitate hydratase A / 2-methylisocitrate dehydratase: acnA. Alternatively: Citrate <=> Isocitrate (R01324, EC 4.2.1.3). Catalysed by aconitate hydratase A / 2-methylisocitrate dehydratase: acnA.
(3) Isocitrate => 2-Oxoglutarate. Isocitrate + NADP+ <=> Oxalosuccinate + NADPH + H+ (R01899, EC 1.1.1.42). Catalysed by isocitrate dehydrogenase: K3557_13115. Then: Oxalosuccinate <=> 2-Oxoglutarate + CO2 (R00268, EC 1.1.1.42). Catalysed by isocitrate dehydrogenase: K3557_13115. Alternatively: Isocitrate + NADP+ <=> 2-Oxoglutarate + CO2 + NADPH + H+ (R00267, EC 1.1.1.42). Catalysed by isocitrate dehydrogenase: K3557_13115.
(4) 2-Oxoglutarate + Enzyme N6-(lipoyl)lysine => [Dihydrolipoyllysine-residue succinyltransferase] S-succinyldihydrolipoyllysine. 2-Oxoglutarate + Thiamin diphosphate <=> 3-Carboxy-1-hydroxypropyl-ThPP + CO2 (R00621, EC 1.2.4.2). Catalysed by 2-oxoglutarate dehydrogenase E1 component: K3557_14320. Then: 3-Carboxy-1-hydroxypropyl-ThPP + Enzyme N6-(lipoyl)lysine <=> [Dihydrolipoyllysine-residue succinyltransferase] S-succinyldihydrolipoyllysine + Thiamin diphosphate (R03316, EC 1.2.4.2). Catalysed by 2-oxoglutarate dehydrogenase E1 component: K3557_14320. Alternatively: 2-Oxoglutarate + Enzyme N6-(lipoyl)lysine <=> [Dihydrolipoyllysine-residue succinyltransferase] S-succinyldihydrolipoyllysine + CO2 (R01700, EC 1.2.4.2). Catalysed by 2-oxoglutarate dehydrogenase E1 component: K3557_14320.
(5) [Dihydrolipoyllysine-residue succinyltransferase] S-succinyldihydrolipoyllysine <=> Succinyl-CoA + Enzyme N6-(dihydrolipoyl)lysine. Succinyl-CoA + Enzyme N6-(dihydrolipoyl)lysine <=> CoA + [Dihydrolipoyllysine-residue succinyltransferase] S-succinyldihydrolipoyllysine (R02570, EC 2.3.1.61). Catalysed by 2-oxoglutarate dehydrogenase E2 component (dihydrolipoamide succinyltransferase): odhB (K3557_14325).
(6) Enzyme N6-(dihydrolipoyl)lysine <=> Enzyme N6-(lipoyl)lysine. Enzyme N6-(dihydrolipoyl)lysine + NAD+ <=> Enzyme N6-(lipoyl)lysine + NADH + H+ (R07618, EC 1.8.1.4). Catalysed by dihydrolipoyl dehydrogenase: lpdA (K3557_02410), lpdA (K3557_07945), lpdA (K3557_14345).
(7) Succinyl-CoA <=> Succinate. ATP + Succinate + CoA <=> ADP + Orthophosphate + Succinyl-CoA (R00405, EC 6.2.1.5). Catalysed by succinyl-CoA synthetase alpha subunit: sucD (K3557_14310); succinyl-CoA synthetase beta subunit: sucC (K3557_14295).
(8) Succinate <=> Fumarate. Quinone + Succinate <=> Hydroquinone + Fumarate (R02164, EC 1.3.5.1). Catalysed by succinate dehydrogenase flavoprotein subunit: sdhA (K3557_14205); succinate dehydrogenase iron-sulfur subunit: K3557_14195; succinate dehydrogenase cytochrome b subunit: sdhC (K3557_14215); succinate dehydrogenase membrane anchor subunit: sdhD (K3557_14210).
(9) Fumarate <=> (S)-Malate. (S)-Malate <=> Fumarate + H2O (R01082, EC 4.2.1.2). Catalysed by fumarate hydratase, class II: fumC (K3557_07125).
(10) (S)-Malate <=> Oxaloacetate. (S)-Malate + NAD+ <=> Oxaloacetate + NADH + H+ (R00342, EC 1.1.1.37). Catalysed by malate dehydrogenase: mdh (K3557_14290).

## Pyruvate oxidation, pyruvate => acetyl-CoA (module M00307, complete in this genome)
(1) Pyruvate + Thiamin diphosphate => 2-(alpha-Hydroxyethyl)thiamine diphosphate. Pyruvate + Thiamin diphosphate <=> 2-(alpha-Hydroxyethyl)thiamine diphosphate + CO2 (R00014, EC 1.2.4.1). Catalysed by pyruvate dehydrogenase E1 component subunit alpha: pdhA (K3557_07860); pyruvate dehydrogenase E1 component subunit beta: K3557_07850.
(2) 2-(alpha-Hydroxyethyl)thiamine diphosphate + Enzyme N6-(lipoyl)lysine <=> [Dihydrolipoyllysine-residue acetyltransferase] S-acetyldihydrolipoyllysine + Thiamin diphosphate (R03270, EC 1.2.4.1). Catalysed by pyruvate dehydrogenase E1 component subunit alpha: pdhA; pyruvate dehydrogenase E1 component subunit beta: K3557_07850.
(3) [Dihydrolipoyllysine-residue acetyltransferase] S-acetyldihydrolipoyllysine <=> Acetyl-CoA + Enzyme N6-(dihydrolipoyl)lysine. Acetyl-CoA + Enzyme N6-(dihydrolipoyl)lysine <=> CoA + [Dihydrolipoyllysine-residue acetyltransferase] S-acetyldihydrolipoyllysine (R02569, EC 2.3.1.12). Catalysed by pyruvate dehydrogenase E2 component (dihydrolipoyllysine-residue acetyltransferase): K3557_07845.
- Alternative to steps 1-3: Pyruvate => Acetyl-CoA. Pyruvate + CoA + NAD+ <=> Acetyl-CoA + CO2 + NADH + H+ (R00209, EC 1.2.1.104). Catalysed by pyruvate dehydrogenase E1 component subunit alpha: pdhA; pyruvate dehydrogenase E1 component subunit beta: K3557_07850; dihydrolipoyl dehydrogenase: lpdA; pyruvate dehydrogenase E2 component (dihydrolipoyllysine-residue acetyltransferase): K3557_07845.
(4) Enzyme N6-(dihydrolipoyl)lysine <=> Enzyme N6-(lipoyl)lysine. Reaction R07618 (lpdA), as in step 6 of module M00009.

## Further reactions
- Oxaloacetate => Phosphoenolpyruvate. ATP + Oxaloacetate <=> ADP + Phosphoenolpyruvate + CO2 (R00341, EC 4.1.1.49). Catalysed by phosphoenolpyruvate carboxykinase (ATP): K3557_16955.
- Pyruvate => Oxaloacetate. ATP + Pyruvate + HCO3- <=> ADP + Orthophosphate + Oxaloacetate (R00344, EC 6.4.1.1). Catalysed by pyruvate carboxylase: K3557_11910.

## Modules complete in this genome
- Citrate cycle, first carbon oxidation, oxaloacetate => 2-oxoglutarate (M00010)
- Citrate cycle, second carbon oxidation, 2-oxoglutarate => oxaloacetate (M00011)
- Gluconeogenesis, oxaloacetate => fructose-6P (M00003)
- Citrate cycle (TCA cycle, Krebs cycle) (M00009)
- Pyruvate oxidation, pyruvate => acetyl-CoA (M00307)
